Gut microbiome atlas model msp_0202: Fructose and mannose metabolism
Organism: [Acinetobacter] sp. N54.MGS-139 / Proteobacteria bacterium CAG:139 (metagenomic species pangenome msp_0202)
12 reactions.
The model file names no subsystems; reactions are grouped by the subsystem or pathway that their identifiers have in BiGG, VMH, KEGG or MetaCyc, so a group may be only a fragment of its pathway.

- ATP + L-Rhamnulose <=> ADP + L-Rhamnulose 1-phosphate in the cytosol. ATP:L-rhamnulose 1-phosphotransferase (EC 2.7.1.5), no gene assigned.
- ATP + L-Fuculose => ADP + L-Fuculose1-phosphate in the cytosol. ATP:L-fuculose 1-phosphotransferase (EC 2.7.1.51), no gene assigned.
- L-Fuculose1-phosphate <=> Glycerone-phosphate + L-Lactaldehyde in the cytosol. L-Fuculose-1-phosphate lactaldehyde-lyase (EC 4.1.2.17), no gene assigned.
- H+ + D-Mannose + Protein N-pros-phosphohistidine => D-mannose-6-phosphate + Protein histidine in the cytosol. Protein-N(pai)-phosphohistidine:sugar N(pai)-phosphotransferase (EC 2.7.1.69), no gene assigned.
- D-mannose-6-phosphate <=> D-Mannose1-phosphate in the cytosol. D-Mannose 6-phosphate 1,6-phosphomutase (EC 5.4.2.8), no gene assigned.
- GTP + D-Mannose1-phosphate <=> PPi + GDP-mannose in the cytosol. GTP:alpha-D-mannose-1-phosphate guanylyltransferase (EC 2.7.7.13), no gene assigned.
- GDP-mannose => H2O + GDP-4-dehydro-D-rhamnose in the cytosol. GDPmannose 4,6-hydro-lyase (EC 4.2.1.47), no gene assigned.
- NADH + H+ + GDP-4-dehydro-D-rhamnose => NAD + GDP-D-rhamnose in the cytosol. GDP-6-deoxy-D-mannose:NAD+ 4-oxidoreductase (EC 1.1.1.187, 1.1.1.281), no gene assigned.
- NADP + GDP-D-rhamnose <=> NADPH + H+ + GDP-4-dehydro-D-rhamnose in the cytosol. GDP-6-deoxy-D-mannose:NADP+ 4-oxidoreductase (EC 1.1.1.187, 1.1.1.281), no gene assigned.
- H+ + D-Fructose + Protein N-pros-phosphohistidine => D-fructose-1-phosphate + Protein histidine in the cytosol. Protein-N(pai)-phosphohistidine:sugar N(pai)-phosphotransferase (EC 2.7.1.69), no gene assigned.
- D-fructose-1-phosphate => Glycerone-phosphate + D-Glyceraldehyde in the cytosol. D-Fructose 1-phosphate D-glyceraldehyde-3-phosphate-lyase (EC 4.1.2.13), no gene assigned.
- H+ + L-Sorbose + Protein N-pros-phosphohistidine => L-Sorbose 1P + Protein histidine in the cytosol. Protein-N(pai)-phosphohistidine:sugar N(pai)-phosphotransferase (EC 2.7.1.69), no gene assigned.